# ABC transporters - Actinobacillus suis H91-0380
KEGG pathway asi02010
Organism: Actinobacillus suis H91-0380 (Prokaryotes > Bacteria > other Gammaproteobacteria > Actinobacillus)
Genes are placed on KEGG's reference pathway by orthology. The organism may not use every step.
Class: Environmental Information Processing > Membrane transport

## Interactions and regulation (reference wiring, genes placed by orthology)
Key: -> activation, -| inhibition, => induced expression, =| repressed expression, --- binding, -+- dissociation, ..> indirect effect, -/- lost interaction, ... state change.
Sulfate/Thiosulfate is linked to the complex of ASU2_07645 [cysA] + ASU2_07640 [cysW] + ASU2_07635 [cysU] (relation type not given)
Orthophosphate is linked to the complex of pstB + ASU2_00535 [pstA] + ASU2_00530 [pstC] + ASU2_00520 [pstS] (relation type not given)
Capsular polysaccharide is linked to the complex of ASU2_10120 [kpsM] + ASU2_10125 [kpsT] + ASU2_10115 [kpsE] (relation type not given)
L-Arginine is linked to the complex of artP + ASU2_11045 [artQ] + artM + ASU2_11040 [artI] (relation type not given)
Spermidine/Putrescine is linked to the complex of potA + potB + potC + ASU2_02330 [potD]/ASU2_11165 [potD] (relation type not given)
Thiamine is linked to the complex of ASU2_07185 [thiQ] + thiP + ASU2_00995 [thiB] (relation type not given)
Fe3+ is linked to the complex of fbpC + ASU2_04270 [afuB]/ASU2_10745 [afuB] + ASU2_04275 [afuA]/ASU2_10740 [afuA] (relation type not given)
Molybdate is linked to the complex of ASU2_10130 [modF] + modC + modB + ASU2_01350 [modA] (relation type not given)
L-Cystine is linked to the complex of ASU2_09215 [tcyC] + ASU2_09220 [tcyB] + ASU2_09225 [tcyA] (relation type not given)
Lipoprotein is linked to the complex of ASU2_11285 [lolD] + ASU2_11280 [lolC_E_F]/ASU2_11290 [lolC_E_F] (relation type not given)
Lipopolysaccharide is linked to the complex of ASU2_05310 [lptB] + ASU2_05845 [lptG] + ASU2_05840 [lptF] (relation type not given)
Heme is linked to the complex of ASU2_10935 [ccmA] + ASU2_10940 [ccmB] + ASU2_10945 [ccmC] (relation type not given)
Maltose/Maltodextrin is linked to the complex of ASU2_00655 [malK] + malG + malF + malE (relation type not given)
Galactose oligosaccharide/Cyclomaltodextrin/Maltodextrin is linked to ASU2_00655 [malK] (relation type not given)
Mannitol/D-Sorbitol is linked to ASU2_00655 [malK] (relation type not given)
D-Methionine is linked to the complex of metN + ASU2_02100 [metI] + ASU2_02105 [metQ]/ASU2_02110 [metQ]/ASU2_02115 [metQ] (relation type not given)
Oligopeptide is linked to the complex of ASU2_05645 [oppF] + ASU2_05650 [oppC] + ASU2_05655 [oppB] + ASU2_06420 [oppA] (relation type not given)
Dipeptide/Heme/5-Aminolevulinate is linked to the complex of dppF + dppD + ASU2_06845 [dppC] + ASU2_06850 [dppB] + ASU2_04920 [dppA] group (ASU2_04920 [dppA], ASU2_06855 [dppA], ASU2_06860 [dppA], ASU2_11150 [dppA]) (relation type not given)
alpha,alpha-Trehalose/Maltose is linked to ASU2_00655 [malK] (relation type not given)
Phospholipid is linked to the complex of ASU2_00305 [mlaF] + ASU2_00310 [mlaE] + ASU2_00320 [mlaC] + ASU2_00315 [mlaD] + ASU2_00325 [mlaB] (relation type not given)
Fe(III)hydroxamate is linked to the complex of ASU2_11175 [fhuD] + ASU2_11180 [fhuB] + ASU2_11170 [fhuC] (relation type not given)
Zinc cation is linked to the complex of ASU2_02985 [znuC] + ASU2_02930 [znuB] + znuA (relation type not given)
Fe2+/Manganese is linked to the complex of ASU2_01375 [sitB] + ASU2_06490 [sitD] + ASU2_06485 [sitC] + ASU2_01380 [sitA] (relation type not given)
L-Arabinose is linked to the complex of araG + araH + ASU2_02090 [araF] (relation type not given)
Methyl beta-D-galactoside is linked to the complex of ASU2_08815 [mglA] + mglC + ASU2_04715 [mglB]/ASU2_08810 [mglB] (relation type not given)
D-Xylose is linked to the complex of ASU2_08090 [xylG] + ASU2_08095 [xylH] + xylF (relation type not given)
AI-2/D-Ribose/D-Xylose is linked to the complex of ASU2_09250 [rbsA] + rbsC + ASU2_09240 [rbsB] (relation type not given)
Cobalt ion is linked to the complex of ASU2_09465 [cbiQ] + ASU2_09460 [cbiM] + ASU2_09470 [cbiO] (relation type not given)
Nickel is linked to the complex of ASU2_09465 [cbiQ] + ASU2_09460 [cbiM] + ASU2_09470 [cbiO] + ASU2_09450 [cbiK] (relation type not given)

## Genes
ASU2_07630: sulfate-binding protein [K23163]
ASU2_07635: Sulfate transport system permease protein cysT [K02046]
ASU2_07640: Sulfate transport system permease protein cysW [K02047]
ASU2_07645: sulfate/thiosulfate import ATP-binding protein cysA [K02045; EC 7.3.2.3]
ASU2_01350: molybdate-binding periplasmic protein [K02020]
modB (ASU2_01345): molybdate ABC transporter permease protein [K02018]
modC (ASU2_01340): molybdate transporter ATP-binding protein [K02017; EC 7.3.2.5]
ASU2_10130: molybdenum transport ATP-binding protein ModF [K05776]
ASU2_04275: iron(III) transport system substrate-binding protein [K02012]
ASU2_10740: iron ABC transporter periplasmic protein [K02012]
ASU2_04270: iron(III) transport system permease [K02011]
ASU2_10745: iron ABC transporter permease [K02011]
fbpC (ASU2_10750): ferric transporter ATP-binding subunit [K02010; EC 7.2.2.7]
ASU2_00995: thiamine-binding periplasmic protein [K02064]
thiP (ASU2_07190): thiamine transporter membrane protein [K02063]
ASU2_07185: thiamin ABC transporter ATP-binding protein [K02062; EC 7.6.2.15]
ASU2_02330: spermidine/putrescine-binding periplasmic protein [K11069]
ASU2_11165: spermidine/putrescine-binding periplasmic protein (SPBP) [K11069]
potC (ASU2_05670): spermidine/putrescine ABC transporter membrane protein [K11070]
potB (ASU2_05675): spermidine/putrescine ABC transporter membrane protein [K11071]
potA (ASU2_05680): putrescine/spermidine ABC transporter ATPase protein [K11072; EC 7.6.2.11]
malE (ASU2_00650): maltose ABC transporter periplasmic protein [K10108]
malF (ASU2_00645): maltose transporter membrane protein [K10109]
malG (ASU2_00640): maltose transporter permease [K10110]
ASU2_00655: maltose/maltodextrin transporter ATP-binding protein [K10111; EC 7.5.2.-]
ASU2_00320: organic solvent resistance ABC transporter auxiliary protein [K07323]
ASU2_00315: hypothetical protein [K02067]
ASU2_00310: hypothetical protein [K02066]
ASU2_00325: hypothetical protein [K07122]
ASU2_00305: ABC transporter ATP-binding protein [K02065]
ASU2_09240: D-ribose transporter subunit RbsB [K10439]
rbsC (ASU2_09245): ribose ABC transporter permease protein [K10440]
ASU2_09250: D-ribose transporter ATP binding protein [K10441; EC 7.5.2.7]
ASU2_09255: D-ribose pyranase [K06726; EC 5.4.99.62]
ASU2_02090: arabinose ABC transporter L-arabinose-binding periplasmic protein AraF [K10537]
araH (ASU2_02080): L-arabinose transporter permease protein [K10538]
araG (ASU2_02085): L-arabinose transporter ATP-binding protein [K10539; EC 7.5.2.12]
ASU2_04715: D-galactose-binding periplasmic protein [K10540]
ASU2_08810: methyl-galactoside ABC transporter galactose-binding periplasmic protein MglB [K10540]
mglC (ASU2_08820): beta-methylgalactoside transporter inner membrane component [K10541]
ASU2_08815: galactose/methyl galaxtoside transporter ATP-binding protein [K10542; EC 7.5.2.11]
xylF (ASU2_08085): D-xylose transporter subunit XylF [K10543]
ASU2_08095: D-xylose transport system permease [K10544]
ASU2_08090: xylose transporter ATP-binding subunit [K10545; EC 7.5.2.10]
ASU2_00520: phosphate-binding periplasmic protein [K02040]
ASU2_00530: phosphate transporter permease PstC [K02037]
ASU2_00535: phosphate transport system permease protein PstA [K02038]
pstB (ASU2_00540): phosphate transporter ATP-binding protein [K02036; EC 7.3.2.1]
ASU2_11040: amino acid ABC transporter periplasmic protein [K09997]
artM (ASU2_11050): arginine transporter permease subunit ArtM [K09998]
ASU2_11045: arginine transporter permease subunit ArtQ [K09999]
artP (ASU2_11035): arginine transporter ATP-binding subunit [K10000; EC 7.4.2.1]
ASU2_09225: amino-acid ABC transporter-binding protein [K02424]
ASU2_09220: amino-acid ABC transporter permease protein [K10009]
ASU2_09215: amino acid ABC transporter ATP-binding protein [K10010; EC 7.4.2.1]
ASU2_02105: outer membrane lipoprotein 1 [K02073]
ASU2_02110: outer membrane lipoprotein 2 [K02073]
ASU2_02115: DL-methionine transporter substrate-binding subunit/outer membrane lipoprotein 3 (PLP3) [K02073]
ASU2_02100: D-methionine transport system permease protein MetI [K02072]
metN (ASU2_02095): DL-methionine transporter ATP-binding subunit [K02071]
ASU2_06420: oligopeptide ABC transporter periplasmic oligopeptide-binding protein [K15580]
ASU2_05655: alkaline phosphatase [K15581]
ASU2_05650: oligopeptide ABC transporter permease [K15582]
ASU2_05645: ABC transporter ATP-binding protein [K10823]
ASU2_04920: heme-binding protein A [K12368]
ASU2_06855: dipeptide transport protein [K12368]
ASU2_06860: dipeptide transport protein [K12368]
ASU2_11150: Heme-binding protein A [K12368]
ASU2_06850: dipeptide transport system permease [K12369]
ASU2_06845: dipeptide transporter permease DppC [K12370]
dppD (ASU2_06840): dipeptide transporter ATP-binding subunit [K12371]
dppF (ASU2_06835): dipeptide transporter ATP-binding subunit [K12372]
ASU2_04700: peptide ABC transporter substrate-binding protein [K19226]
ASU2_04695: peptide transport system permease SapB [K19227]
ASU2_04690: peptide ABC transporter permease [K19228]
ASU2_04685: peptide ABC transporter ATP-binding protein [K19229]
ASU2_00585: peptide transport system ATP-binding protein SapF [K19230]
ASU2_11175: Fe+3-hydroxymate ABC transporter substrate-binding protein [K23227]
ASU2_11180: iron-hydroxamate transporter permease subunit [K23228]
ASU2_11170: ABC-type cobalamin/Fe3+-siderophores transportsystems, ATPase component [K10829; EC 7.2.2.16]
znuA (ASU2_10440): high-affinity zinc transporter periplasmic component [K09815]
ASU2_02930: high-affinity zinc uptake system membrane protein ZnuB [K09816]
ASU2_02985: high-affinity zinc uptake system ATP-binding protein ZnuC [K09817; EC 7.2.2.20]
ASU2_01380: iron (chelated) ABC transporter, periplasmic-binding protein [K11604]
ASU2_06485: iron (chelated) transport system membrane protein [K11605]
ASU2_06490: iron transporter membrane protein [K11606]
ASU2_01375: chelated iron transporter ATP-binding protein [K11607]
ASU2_09460: cobalt transport protein CbiM [K02007]
ASU2_09465: ABC transporter permease [K02008]
ASU2_09470: ABC transporter ATP-binding protein [K02006]
ASU2_09450: periplasmic binding protein CbiK [K10094]
ASU2_09455: putative cytoplasmic membrane protein CbiL [K16915]
ASU2_10115: polysaccharide transport protein [K10107]
ASU2_10120: capsule polysaccharide export inner-membrane protein [K09688]
ASU2_10125: ATP-binding protein [K09689; EC 7.6.2.12]
ASU2_11280: outer membrane-specific lipoprotein transporter subunit LolE [K09808]
ASU2_11290: lipoprotein releasing system transmembrane protein [K09808]
ASU2_11285: ABC transporter ATP-binding protein [K09810; EC 7.6.2.-]
ASU2_10950: heme exporter protein D [K02196]
ASU2_10945: heme exporter protein C [K02195]
ASU2_10940: heme exporter protein B [K02194]
ASU2_10935: cytochrome c biogenesis protein CcmA [K02193; EC 7.6.2.5]
ASU2_05840: hypothetical protein [K07091]
ASU2_05845: lipopolysaccharide ABC transporter permease [K11720]
ASU2_05310: ABC transporter ATP-binding protein [K06861; EC 7.5.2.5]
ftsX (ASU2_11085): cell division ABC transporter subunit FtsX [K09811]
ASU2_11080: cell division ATP-binding protein FtsE [K09812]
ASU2_03080: lipid transporter ATP-binding/permease protein [K11085; EC 7.5.2.6]
ASU2_10725: toxin RTX-I translocation ATP-binding protein [K11004]
ASU2_00755: ABC transporter ATP-binding protein [K18893]
ASU2_06275: cysteine/glutathione ABC transporter membrane/ATP-binding protein [K12541]
ASU2_04800: cysteine/glutathione ABC transporter membrane/ATP-binding component [K16012]
ASU2_04805: cysteine/glutathione ABC transporter membrane/ATP-binding component [K16013]
ASU2_03930: macrolide-specific ABC-type efflux carrier [K05685; EC 7.6.2.-]
ASU2_08300: macrolide ABC transporter ATP-binding protein/permease [K05685; EC 7.6.2.-]
ASU2_00955: hypothetical protein [K02471]
ASU2_04260: ABC transporter ATP-binding protein [K02471]
